# Vancomycin resistance - Commensalibacter melissae AMU001
KEGG pathway coq01502
Organism: Commensalibacter melissae AMU001 (Prokaryotes > Bacteria > Alphaproteobacteria > Commensalibacter)
Projected from a reference pathway through KEGG orthologs, so not all of it need apply to this organism.
Class: Human Diseases > Drug resistance: antimicrobial

Genes:
* D9V35_07385: D-alanine--D-alanine ligase [K01921; EC 6.3.2.4]
* alr (D9V35_07875): alanine racemase [K01775; EC 5.1.1.1]
* D9V35_07350: UDP-N-acetylmuramoyl-tripeptide--D-alanyl-D-alanine ligase [K01929; EC 6.3.2.10]
* D9V35_07355: phospho-N-acetylmuramoyl-pentapeptide-transferase [K01000; EC 2.7.8.13]
* murG (D9V35_07370): undecaprenyldiphospho-muramoylpentapeptide beta-N-acetylglucosaminyltransferase [K02563; EC 2.4.1.227]
